# Metabolic pathways - Ursus arctos (brown bear) (part 5 of 14)
KEGG pathway uah01100
Organism: Ursus arctos (brown bear) (Eukaryotes > Animals > Mammals > Carnivora)
Derived from the reference map by orthology, which does not show that the pathway is active here.

Proline metabolism (module M00972, complete in this genome)
3. (S)-1-Pyrroline-5-carboxylate <=> L-Proline. L-Proline + NAD+ <=> (S)-1-Pyrroline-5-carboxylate + NADH + H+ (R01248, EC 1.5.1.2). Catalysed by pyrroline-5-carboxylate reductase: PYCR1 (113244492), PYCR3 (113247664), PYCR2 (113262916). Alternatively: L-Proline + NADP+ <=> (S)-1-Pyrroline-5-carboxylate + NADPH + H+ (R01251, EC 1.5.1.2). Catalysed by pyrroline-5-carboxylate reductase: PYCR1, PYCR3, PYCR2.
4. L-Proline <=> (S)-1-Pyrroline-5-carboxylate. L-Proline + Quinone <=> (S)-1-Pyrroline-5-carboxylate + Hydroquinone (R01253, EC 1.5.5.2). Catalysed by proline dehydrogenase: PRODH (113245930).

GPI-anchor remodeling (module M00983, complete in this genome)
1. C22970 <=> C22971. C22970 + H2O <=> C22971 + Hexadecanoic acid (R13398, EC 3.-.-.-). Catalysed by GPI inositol-deacylase: PGAP1 (113250635).
2. C22971 <=> C22963. C22971 + H2O <=> C22963 + Ethanolamine phosphate (R13399, EC 3.1.-.-). Catalysed by ethanolamine phosphate phosphodiesterase: MPPE1 (113245923).
3. C22963 <=> C22964. C22963 + H2O <=> C22964 + Unsaturated fatty acid (R13394, EC 3.1.1.-). Catalysed by post-GPI attachment to proteins factor 3: PGAP3 (113265515).
4. C22964 <=> C22965. C22964 + Stearoyl-CoA <=> C22965 + CoA (R13396, EC 2.3.1.-). Catalysed by post-GPI attachment to proteins factor 2: PGAP2 (113269251).

Serine biosynthesis, glycerate-3P => serine (module M00020, complete in this genome)
1. 3-Phospho-D-glycerate <=> 3-Phosphonooxypyruvate. 3-Phospho-D-glycerate + NAD+ <=> 3-Phosphonooxypyruvate + NADH + H+ (R01513, EC 1.1.1.95). Catalysed by D-3-phosphoglycerate dehydrogenase / 2-oxoglutarate reductase: PHGDH (113244360).
2. 3-Phosphonooxypyruvate <=> O-Phospho-L-serine. O-Phospho-L-serine + 2-Oxoglutarate <=> 3-Phosphonooxypyruvate + L-Glutamate (R04173, EC 2.6.1.52). Catalysed by phosphoserine aminotransferase: PSAT1 (113269827).
3. O-Phospho-L-serine <=> L-Serine. O-Phospho-L-serine + H2O <=> L-Serine + Orthophosphate (R00582, EC 3.1.3.3). Catalysed by phosphoserine phosphatase: PSPH (113267735).

GABA (gamma-Aminobutyrate) shunt (module M00027, complete in this genome)
1. L-Glutamate <=> 4-Aminobutanoate. L-Glutamate <=> 4-Aminobutanoate + CO2 (R00261, EC 4.1.1.15). Catalysed by glutamate decarboxylase: GAD2 (113241322), GAD1 (113250787), 113253470.
2. 4-Aminobutanoate <=> Succinate semialdehyde. 4-Aminobutanoate + 2-Oxoglutarate <=> Succinate semialdehyde + L-Glutamate (R01648, EC 2.6.1.19). Catalysed by 4-aminobutyrate aminotransferase / (S)-3-amino-2-methylpropionate transaminase: ABAT (113270819).
3. Succinate semialdehyde <=> Succinate. Succinate semialdehyde + NAD+ + H2O <=> Succinate + NADH + H+ (R00713, EC 1.2.1.24). Catalysed by succinate-semialdehyde dehydrogenase: ALDH5A1 (113264335).

C10-C20 isoprenoid biosynthesis, non-plant eukaryotes (module M00367, complete in this genome)
1. Dimethylallyl diphosphate + Isopentenyl diphosphate <=> Geranyl diphosphate. Dimethylallyl diphosphate + Isopentenyl diphosphate <=> Diphosphate + Geranyl diphosphate (R01658, EC 2.5.1.1). Catalysed by farnesyl diphosphate synthase: FDPS (113245269); geranylgeranyl diphosphate synthase, type III: GGPS1 (113259002).
2. Geranyl diphosphate + Isopentenyl diphosphate <=> trans,trans-Farnesyl diphosphate. Geranyl diphosphate + Isopentenyl diphosphate <=> Diphosphate + trans,trans-Farnesyl diphosphate (R02003, EC 2.5.1.10). Catalysed by farnesyl diphosphate synthase: FDPS; geranylgeranyl diphosphate synthase, type III: GGPS1.
3. trans,trans-Farnesyl diphosphate + Isopentenyl diphosphate <=> Geranylgeranyl diphosphate. trans,trans-Farnesyl diphosphate + Isopentenyl diphosphate <=> Diphosphate + Geranylgeranyl diphosphate (R02061, EC 2.5.1.29). Catalysed by geranylgeranyl diphosphate synthase, type III: GGPS1.

Inositol phosphate metabolism, Ins(1,3,4)P3 => phytate (module M00132, complete in this genome)
1. 1D-myo-Inositol 1,3,4-trisphosphate <=> 1D-myo-Inositol 1,3,4,6-tetrakisphosphate. ATP + 1D-myo-Inositol 1,3,4-trisphosphate <=> ADP + 1D-myo-Inositol 1,3,4,6-tetrakisphosphate (R03429, EC 2.7.1.159). Catalysed by inositol-1,3,4-trisphosphate 5/6-kinase / inositol-tetrakisphosphate 1-kinase: ITPK1 (113267338).
2. 1D-myo-Inositol 1,3,4,6-tetrakisphosphate <=> 1D-myo-Inositol 1,3,4,5,6-pentakisphosphate. ATP + 1D-myo-Inositol 1,3,4,6-tetrakisphosphate <=> ADP + 1D-myo-Inositol 1,3,4,5,6-pentakisphosphate (R03478, EC 2.7.1.140). Catalysed by inositol-polyphosphate multikinase: IPMK (113259062).
3. 1D-myo-Inositol 1,3,4,5,6-pentakisphosphate <=> Phytic acid. Phytic acid + ADP <=> 1D-myo-Inositol 1,3,4,5,6-pentakisphosphate + ATP (R05202, EC 2.7.1.158). Catalysed by inositol-pentakisphosphate 2-kinase: IPPK (113270091).

Glycosaminoglycan biosynthesis, chondroitin sulfate backbone (module M00058, complete in this genome)
1. (Gal)2 (GlcA)1 (Xyl)1 (Ser)1 <=> (Gal)2 (GalNAc)1 (GlcA)1 (Xyl)1 (Ser)1. UDP-N-acetyl-D-galactosamine + G00157 <=> UDP + G00158 (R05929, EC 2.4.1.174). Catalysed by chondroitin sulfate N-acetylgalactosaminyltransferase 1/2: CSGALNACT2 (113243134), CSGALNACT1 (113245577).
2. (Gal)2 (GalNAc)1 (GlcA)1 (Xyl)1 (Ser)1 <=> (Gal)2 (GalNAc)1 (GlcA)2 (Xyl)1 (Ser)1. UDP-D-glucuronate + G00158 <=> UDP + G00159 (R05931, EC 2.4.1.226). Catalysed by chondroitin polymerizing factor: CHPF (113250420); chondroitin polymerizing factor 2: CHPF2 (113241486); chondroitin sulfate synthase: CHSY3 (113261688), CHSY1 (113263628).
3. (Gal)2 (GalNAc)1 (GlcA)2 (Xyl)1 (Ser)1 <=> (Gal)2 (GalNAc)2 (GlcA)2 (Xyl)1 (Ser)1. UDP-N-acetyl-D-galactosamine + G00159 <=> UDP + G00160 (R05932, EC 2.4.1.175). Catalysed by chondroitin polymerizing factor: CHPF; chondroitin sulfate synthase: CHSY3, CHSY1.

Glycosaminoglycan biosynthesis, heparan sulfate backbone (module M00059, complete in this genome)
1. (Gal)2 (GlcA)1 (Xyl)1 (Ser)1 <=> (Gal)2 (GlcA)1 (GlcNAc)1 (Xyl)1 (Ser)1. UDP-N-acetyl-D-glucosamine + G00157 <=> UDP + G00162 (R05930, EC 2.4.1.223). Catalysed by alpha-1,4-N-acetylglucosaminyltransferase EXTL2: EXTL2 (113254344); alpha-1,4-N-acetylglucosaminyltransferase EXTL3: EXTL3 (113269941).
2. (Gal)2 (GlcA)1 (GlcNAc)1 (Xyl)1 (Ser)1 <=> (Gal)2 (GlcA)2 (GlcNAc)1 (Xyl)1 (Ser)1. UDP-D-glucuronate + G00162 <=> UDP + G00163 (R05935, EC 2.4.1.225). Catalysed by glucuronyl/N-acetylglucosaminyl transferase EXT1: EXT1 (113252791); glucuronyl/N-acetylglucosaminyl transferase EXT2: 113265012.
3. (Gal)2 (GlcA)2 (GlcNAc)1 (Xyl)1 (Ser)1 <=> (Gal)2 (GlcA)2 (GlcNAc)2 (Xyl)1 (Ser)1. UDP-N-acetyl-D-glucosamine + G00163 <=> UDP + G00164 (R05936, EC 2.4.1.224). Catalysed by alpha-1,4-N-acetylglucosaminyltransferase EXTL1: EXTL1 (113268473); alpha-1,4-N-acetylglucosaminyltransferase EXTL3: EXTL3.

Creatine pathway (module M00047, complete in this genome)
1. L-Arginine <=> Guanidinoacetate. L-Arginine + Glycine <=> L-Ornithine + Guanidinoacetate (R00565, EC 2.1.4.1). Catalysed by glycine amidinotransferase: GATM (113269569).
2. Guanidinoacetate <=> Creatine. S-Adenosyl-L-methionine + Guanidinoacetate <=> S-Adenosyl-L-homocysteine + Creatine (R01883, EC 2.1.1.2). Catalysed by guanidinoacetate N-methyltransferase: GAMT (113242729).
3. Creatine <=> Phosphocreatine. ATP + Creatine <=> ADP + Phosphocreatine (R01881, EC 2.7.3.2). Catalysed by creatine kinase: CKMT1A (113241959), CKMT2 (113255151), CKB (113267218); creatine kinase M-type: CKM (113243434).
4. Phosphocreatine <=> Creatinine. Phosphocreatine <=> Creatinine + Orthophosphate (R07420). Non-enzymatic.

Conjugated bile acid biosynthesis, cholate => taurocholate/glycocholate (module M00106, complete in this genome)
1. Cholic acid <=> Choloyl-CoA. ATP + Cholic acid + CoA <=> AMP + Diphosphate + Choloyl-CoA (R02794, EC 6.2.1.7). Catalysed by solute carrier family 27 (fatty acid transporter), member 5: SLC27A5 (113248017).
2. Choloyl-CoA <=> Taurocholate. Choloyl-CoA + Taurine <=> CoA + Taurocholate (R03720, EC 2.3.1.65). Catalysed by bile acid-CoA:amino acid N-acyltransferase: 113260385, 113260386.
3. From the product of step 1: Choloyl-CoA <=> Glycocholate. Choloyl-CoA + Glycine <=> CoA + Glycocholate (R03718, EC 2.3.1.65). Catalysed by bile acid-CoA:amino acid N-acyltransferase: 113260385, 113260386.

Proline biosynthesis, glutamate => proline (module M00015, complete in this genome)
1. L-Glutamate <=> L-Glutamyl 5-phosphate. ATP + L-Glutamate <=> ADP + L-Glutamyl 5-phosphate (R00239, EC 2.7.2.11). Catalysed by delta-1-pyrroline-5-carboxylate synthetase: ALDH18A1 (113251756).
2. L-Glutamyl 5-phosphate <=> L-Glutamate 5-semialdehyde. L-Glutamate 5-semialdehyde + Orthophosphate + NADP+ <=> L-Glutamyl 5-phosphate + NADPH + H+ (R03313, EC 1.2.1.41). Catalysed by delta-1-pyrroline-5-carboxylate synthetase: ALDH18A1.
3. L-Glutamate 5-semialdehyde <=> (S)-1-Pyrroline-5-carboxylate. L-Glutamate 5-semialdehyde <=> (S)-1-Pyrroline-5-carboxylate + H2O (R03314). Non-enzymatic.
4. (S)-1-Pyrroline-5-carboxylate <=> L-Proline. Reaction R01251 (PYCR1, PYCR3, PYCR2), as in step 3 of module M00972.

Acylglycerol degradation (module M00098, complete in this genome)
1. Triacylglycerol <=> 1,2-Diacyl-sn-glycerol. Triacylglycerol + H2O <=> 1,2-Diacyl-sn-glycerol + Fatty acid (R02250, EC 3.1.1.3). Catalysed by bile salt-stimulated lipase: CEL (113266554); pancreatic triacylglycerol lipase: PNLIP (113251668); pancreatic lipase-related protein 1: PNLIPRP1 (113251669); pancreatic lipase-related protein 2: 113251670; pancreatic lipase-related protein 3: PNLIPRP3 (113251667); gastric triacylglycerol lipase: LIPF (113258899); patatin-like phospholipase domain-containing protein 2: PNPLA2 (113248812); hepatic triacylglycerol lipase: LIPC (113269678); endothelial lipase: LIPG (113253406).
2. 1,2-Diacyl-sn-glycerol <=> 1-Acylglycerol. 1,2-Diacyl-sn-glycerol + H2O <=> 1-Acylglycerol + Fatty acid (R02687, EC 3.1.1.3). Catalysed by bile salt-stimulated lipase: CEL; pancreatic triacylglycerol lipase: PNLIP; pancreatic lipase-related protein 1: PNLIPRP1; pancreatic lipase-related protein 2: 113251670; pancreatic lipase-related protein 3: PNLIPRP3; gastric triacylglycerol lipase: LIPF; patatin-like phospholipase domain-containing protein 2: PNPLA2; hepatic triacylglycerol lipase: LIPC; endothelial lipase: LIPG.
3. 1-Acylglycerol <=> Glycerol. 1-Acylglycerol + H2O <=> Glycerol + Fatty acid (R01351, EC 3.1.1.23). Catalysed by acylglycerol lipase: MGLL (113257268); abhydrolase domain-containing protein 16A: ABHD16A (113243729).

Propanoyl-CoA metabolism, propanoyl-CoA => succinyl-CoA (module M00741, complete in this genome)
1. Propanoyl-CoA <=> (S)-Methylmalonyl-CoA. ATP + Propanoyl-CoA + HCO3- <=> ADP + Orthophosphate + (S)-Methylmalonyl-CoA (R01859, EC 6.4.1.3). Catalysed by propionyl-CoA carboxylase alpha subunit: PCCA (113251504); propionyl-CoA carboxylase beta subunit: PCCB (113253970).
2. (S)-Methylmalonyl-CoA <=> (R)-Methylmalonyl-CoA. (R)-Methylmalonyl-CoA <=> (S)-Methylmalonyl-CoA (R02765, EC 5.1.99.1). Catalysed by methylmalonyl-CoA/ethylmalonyl-CoA epimerase: MCEE (113263613).
3. (R)-Methylmalonyl-CoA <=> Succinyl-CoA (R00833, EC 5.4.99.2). Catalysed by methylmalonyl-CoA mutase: MMUT (113261210).

UDP-Glc biosynthesis, Glc => UDP-Glc (module M00549, complete in this genome)
1. alpha-D-Glucose <=> alpha-D-Glucose 6-phosphate. Reaction R01786 (HK2, HKDC1, HK1, HK3, GCK), as in step 1 of module M00001.
2. alpha-D-Glucose 6-phosphate <=> D-Glucose 1-phosphate. D-Glucose 1-phosphate <=> alpha-D-Glucose 6-phosphate (R00959, EC 5.4.2.2). Catalysed by phosphoglucomutase: PGM1 (113254583); phosphoglucomutase / phosphopentomutase: PGM2 (113262400).
3. D-Glucose 1-phosphate <=> UDP-glucose. UTP + D-Glucose 1-phosphate <=> Diphosphate + UDP-glucose (R00289, EC 2.7.7.9). Catalysed by UTP--glucose-1-phosphate uridylyltransferase: UGP2 (113245016).

Betaine biosynthesis, choline => betaine (module M00555, complete in this genome)
1. Choline <=> Betaine aldehyde. Choline + Acceptor <=> Betaine aldehyde + Reduced acceptor (R01025, EC 1.1.99.1). Catalysed by choline dehydrogenase: CHDH (113256982).
2. Betaine aldehyde <=> Betaine. Betaine aldehyde + NAD+ + H2O <=> Betaine + NADH + 2 H+ (R02565, EC 1.2.1.8). Catalysed by aldehyde dehydrogenase family 7 member A1: ALDH7A1. Alternatively: Betaine aldehyde + NADP+ + H2O <=> Betaine + NADPH + 2 H+ (R02566, EC 1.2.1.8). Catalysed by aldehyde dehydrogenase family 7 member A1: ALDH7A1.

Glycosphingolipid biosynthesis, ganglio series, LacCer => GT3 (module M00069, complete in this genome)
1. Lactosylceramide <=> GM3. CMP-N-acetylneuraminate + Lactosylceramide <=> CMP + GM3 (R05937, EC 2.4.3.9). Catalysed by lactosylceramide alpha-2,3-sialyltransferase (sialyltransferase 9): ST3GAL5 (113243005).
2. GM3 <=> GD3. CMP-N-acetylneuraminate + GM3 <=> CMP + GD3 (R05940, EC 2.4.3.8). Catalysed by alpha-N-acetylneuraminate alpha-2,8-sialyltransferase (sialyltransferase 8A): ST8SIA1 (113257801).
3. GD3 <=> GT3. CMP-N-acetylneuraminate + GD3 <=> CMP + GT3 (R05947, EC 2.4.3.8). Catalysed by alpha-N-acetyl-neuraminate alpha-2,8-sialyltransferase (sialyltransferase 8E): ST8SIA5 (113253380); alpha-N-acetylneuraminate alpha-2,8-sialyltransferase (sialyltransferase 8A): ST8SIA1.

Phosphatidylcholine (PC) biosynthesis, choline => PC (module M00090, complete in this genome)
1. Choline <=> Choline phosphate. ATP + Choline <=> ADP + Choline phosphate (R01021, EC 2.7.1.32). Catalysed by choline/ethanolamine kinase: CHKA (113244007).
2. Choline phosphate <=> CDP-choline. CTP + Choline phosphate <=> Diphosphate + CDP-choline (R01890, EC 2.7.7.15). Catalysed by choline-phosphate cytidylyltransferase: PCYT1B (113242220), PCYT1A (113252916).
3. CDP-choline <=> Phosphatidylcholine. CDP-choline + 1,2-Diacyl-sn-glycerol <=> CMP + Phosphatidylcholine (R01321, EC 2.7.8.2). Catalysed by diacylglycerol cholinephosphotransferase: CHPT1 (113256089); choline/ethanolamine phosphotransferase: CEPT1 (113244896).

Phosphatidylcholine (PC) biosynthesis, PE => PC (module M00091, complete in this genome)
1. Phosphatidylethanolamine <=> Phosphatidyl-N-methylethanolamine. S-Adenosyl-L-methionine + Phosphatidylethanolamine <=> S-Adenosyl-L-homocysteine + Phosphatidyl-N-methylethanolamine (R02056, EC 2.1.1.17). Catalysed by phosphatidylethanolamine/phosphatidyl-N-methylethanolamine N-methyltransferase: PEMT (113271302).
2. Phosphatidyl-N-methylethanolamine <=> Phosphatidyl-N-dimethylethanolamine. S-Adenosyl-L-methionine + Phosphatidyl-N-methylethanolamine <=> S-Adenosyl-L-homocysteine + Phosphatidyl-N-dimethylethanolamine (R03424, EC 2.1.1.71). Catalysed by phosphatidylethanolamine/phosphatidyl-N-methylethanolamine N-methyltransferase: PEMT.
3. Phosphatidyl-N-dimethylethanolamine <=> Phosphatidylcholine. S-Adenosyl-L-methionine + Phosphatidyl-N-dimethylethanolamine <=> S-Adenosyl-L-homocysteine + Phosphatidylcholine (R01320, EC 2.1.1.71). Catalysed by phosphatidylethanolamine/phosphatidyl-N-methylethanolamine N-methyltransferase: PEMT.

Phosphatidylethanolamine (PE) biosynthesis, ethanolamine => PE (module M00092, complete in this genome)
1. Ethanolamine <=> Ethanolamine phosphate. ATP + Ethanolamine <=> ADP + Ethanolamine phosphate (R01468, EC 2.7.1.82). Catalysed by ethanolamine kinase: ETNK1 (113257796); choline/ethanolamine kinase: CHKA.
2. Ethanolamine phosphate <=> CDP-ethanolamine. CTP + Ethanolamine phosphate <=> Diphosphate + CDP-ethanolamine (R02038, EC 2.7.7.14). Catalysed by ethanolamine-phosphate cytidylyltransferase: PCYT2 (113244495).
3. CDP-ethanolamine <=> Phosphatidylethanolamine. CDP-ethanolamine + 1,2-Diacyl-sn-glycerol <=> CMP + Phosphatidylethanolamine (R02057, EC 2.7.8.1). Catalysed by ethanolaminephosphotransferase: SELENOI (113270840); choline/ethanolamine phosphotransferase: CEPT1.

Glycogen biosynthesis, glucose-1P => glycogen/starch (module M00854, complete in this genome)
1. D-Glucose 1-phosphate <=> UDP-glucose. Reaction R00289 (UGP2), as in step 3 of module M00549.
2. UDP-glucose <=> Amylose. UDP-glucose + Amylose <=> UDP + Amylose (R00292, EC 2.4.1.11). Catalysed by glycogen synthase: GYS1 (113243320), GYS2 (113257808); glycogenin: 113240781, GYG1 (113254042), 130541812.
3. From the substrate of step 1: D-Glucose 1-phosphate <=> ADP-glucose. Reaction R00948. No gene is listed for this step.
4. ADP-glucose <=> Amylose. Reaction R02421. No gene is listed for this step.
5. Amylose <=> Starch (R02110, EC 2.4.1.18). Catalysed by 1,4-alpha-glucan branching enzyme: GBE1 (113247670).

Lipoic acid biosynthesis, animals and bacteria, octanoyl-ACP => dihydrolipoyl-H => dihydrolipoyl-E2 (module M00883, complete in this genome)
1. Octanoyl-[acp] <=> [Glycine cleavage system H]-N6-octanoyl-L-lysine. Octanoyl-[acp] + Glycine cleavage system H <=> [Glycine cleavage system H]-N6-octanoyl-L-lysine + Acyl-carrier protein (R12428, EC 2.3.1.181). Catalysed by lipoyl(octanoyl) transferase 2: LIPT2 (113269312).
2. [Glycine cleavage system H]-N6-octanoyl-L-lysine <=> Dihydrolipoylprotein. [Glycine cleavage system H]-N6-octanoyl-L-lysine + [Fe-S] cluster scaffold protein carrying a [4Fe-4S]2+ cluster + 2 S-Adenosyl-L-methionine + 2 Reduced [2Fe-2S] ferredoxin + 8 H+ <=> Dihydrolipoylprotein + [Fe-S] cluster scaffold protein + 2 Hydrogen sulfide + 4 Fe2+ + 2 L-Methionine + 2 5'-Deoxyadenosine + 2 Oxidized [2Fe-2S] ferredoxin (R12424, EC 2.8.1.8). Catalysed by lipoyl synthase: LIAS (113262423).
3. Dihydrolipoylprotein <=> Enzyme N6-(dihydrolipoyl)lysine. Dihydrolipoylprotein + Lipoyl-carrier protein E2 <=> Glycine cleavage system H + Enzyme N6-(dihydrolipoyl)lysine (R12432, EC 2.3.1.204). Catalysed by lipoyltransferase 1: LIPT1 (113246898).

Betaine metabolism, animals, betaine => glycine (module M00974, complete in this genome)
1. Betaine <=> N,N-Dimethylglycine. Betaine + L-Homocysteine <=> N,N-Dimethylglycine + L-Methionine (R02821, EC 2.1.1.5). Catalysed by betaine-homocysteine S-methyltransferase: BHMT (113255170).
2. N,N-Dimethylglycine <=> Sarcosine. N,N-Dimethylglycine + Tetrahydrofolate + Electron-transferring flavoprotein <=> Sarcosine + 5,10-Methylenetetrahydrofolate + Reduced electron-transferring flavoprotein (R01565, EC 1.5.8.4). Catalysed by dimethylglycine dehydrogenase: DMGDH (113254981).
3. Sarcosine <=> Glycine. Sarcosine + Tetrahydrofolate + Electron-transferring flavoprotein <=> Glycine + 5,10-Methylenetetrahydrofolate + Reduced electron-transferring flavoprotein (R00611, EC 1.5.8.3). Catalysed by sarcosine dehydrogenase: SARDH (113266576).

GDP-Man biosynthesis, Man => GDP-Man (module M01015, complete in this genome)
1. D-Mannose <=> D-Mannose 6-phosphate. ATP + D-Mannose <=> ADP + D-Mannose 6-phosphate (R01326, EC 2.7.1.1). Catalysed by hexokinase: HK2, HKDC1, HK1, HK3.
2. D-Mannose 6-phosphate <=> D-Mannose 1-phosphate (R01818, EC 5.4.2.8). Catalysed by phosphomannomutase: PMM1 (113241724), PMM2 (113270815).
3. D-Mannose 1-phosphate <=> GDP-mannose. GTP + D-Mannose 1-phosphate <=> Diphosphate + GDP-mannose (R00885, EC 2.7.7.13). Catalysed by mannose-1-phosphate guanylyltransferase: GMPPA (113250424), GMPPB (113256885).

GABA biosynthesis, eukaryotes, putrescine => GABA (module M00135, complete in this genome)
1. Putrescine <=> N-Acetylputrescine. Reaction R01156. No gene is listed for this step.
2. N-Acetylputrescine <=> N4-Acetylaminobutanal. N-Acetylputrescine + H2O + Oxygen <=> N4-Acetylaminobutanal + Ammonia + Hydrogen peroxide (R04025, EC 1.4.3.4). Catalysed by monoamine oxidase: 113265899, MAOB (113265900).
3. N4-Acetylaminobutanal <=> 4-Acetamidobutanoate. N4-Acetylaminobutanal + NAD+ + H2O <=> 4-Acetamidobutanoate + NADH + H+ (R05050, EC 1.2.1.3). Catalysed by aldehyde dehydrogenase (NAD+): ALDH16A1 (113243301), ALDH1B1 (113260433), ALDH2 (113266971), ALDH3A2 (113271270); aldehyde dehydrogenase family 9 member A1: ALDH9A1 (113268692); aldehyde dehydrogenase family 7 member A1: ALDH7A1.
4. 4-Acetamidobutanoate <=> 4-Aminobutanoate. Reaction R01987. No gene is listed for this step.

Lactosylceramide biosynthesis (module M00066, complete in this genome)
1. N-Acylsphingosine <=> Glucosylceramide. UDP-glucose + N-Acylsphingosine <=> UDP + Glucosylceramide (R01497, EC 2.4.1.80). Catalysed by ceramide glucosyltransferase: UGCG (113260314).
2. Glucosylceramide <=> Lactosylceramide. Glucosylceramide + UDP-alpha-D-galactose <=> Lactosylceramide + UDP (R03354, EC 2.4.1.274). Catalysed by beta-1,4-galactosyltransferase 6: B4GALT6 (113253319); beta-1,4-galactosyltransferase 5: B4GALT5 (113258702).

Glutathione biosynthesis, glutamate => glutathione (module M00118, complete in this genome)
1. L-Glutamate <=> gamma-L-Glutamyl-L-cysteine. ATP + L-Glutamate + L-Cysteine <=> ADP + Orthophosphate + gamma-L-Glutamyl-L-cysteine (R00894, EC 6.3.2.2). Catalysed by glutamate---cysteine ligase catalytic subunit: GCLC (113261177); glutamate---cysteine ligase regulatory subunit: GCLM (113254391).
2. gamma-L-Glutamyl-L-cysteine <=> Glutathione. ATP + gamma-L-Glutamyl-L-cysteine + Glycine <=> ADP + Orthophosphate + Glutathione (R00497, EC 6.3.2.3). Catalysed by glutathione synthase: GSS (113258526).

Cholecalciferol biosynthesis (module M00103, complete in this genome)
1. 7-Dehydrocholesterol <=> Vitamin D3. 7-Dehydrocholesterol + hn <=> Vitamin D3 (R03311). Non-enzymatic.
2. Vitamin D3 <=> Calcidiol. Calcidiol + [Oxidized NADPH---hemoprotein reductase] + H2O <=> Vitamin D3 + [Reduced NADPH---hemoprotein reductase] + Oxygen (R03611, EC 1.14.14.24). Catalysed by vitamin D 25-hydroxylase: 113246269, 130541824, 130541833.
3. Calcidiol <=> Calcitriol. Calcidiol + 2 Reduced adrenal ferredoxin + 2 H+ + Oxygen <=> Calcitriol + Oxidized adrenal ferredoxin + H2O (R03610, EC 1.14.15.18). Catalysed by calcidiol 1-monooxygenase (25-hydroxyvitamin D3 1alpha-hydroxylase): 113256358.

Sphingosine degradation (module M00100, complete in this genome)
1. Sphingosine <=> Sphingosine 1-phosphate. Sphingosine + ATP <=> Sphingosine 1-phosphate + ADP (R01926, EC 2.7.1.91). Catalysed by sphingosine kinase: SPHK2 (113243339), SPHK1 (113244597).
2. Sphingosine 1-phosphate <=> Ethanolamine phosphate. Sphingosine 1-phosphate <=> Ethanolamine phosphate + Hexadecenal (R06516, EC 4.1.2.27). Catalysed by sphinganine-1-phosphate aldolase: SGPL1 (113259146).

Glycosphingolipid biosynthesis, globo-series, LacCer => Gb4Cer (module M00068, complete in this genome)
1. Lactosylceramide <=> Globotriaosylceramide. UDP-D-galactose + Lactosylceramide <=> UDP + Globotriaosylceramide (R05960, EC 2.4.1.228). Catalysed by lactosylceramide 4-alpha-galactosyltransferase: A4GALT (113241688).
2. Globotriaosylceramide <=> Globoside. UDP-N-acetyl-D-galactosamine + Globotriaosylceramide <=> UDP + Globoside (R05962, EC 2.4.1.79). Catalysed by galactosylgalactosylglucosylceramide beta-D-acetylgalactosaminyltransferase: B3GALNT1 (113254148).

Glycosphingolipid biosynthesis, lacto-series, LacCer => Lc4Cer (module M00070, complete in this genome)
1. Lactosylceramide <=> Lc3Cer. UDP-N-acetyl-D-glucosamine + Lactosylceramide <=> UDP + Lc3Cer (R05971, EC 2.4.1.206). Catalysed by beta-1,3-N-acetylglucosaminyltransferase 5: B3GNT5 (113254536).
2. Lc3Cer <=> Lc4Cer. UDP-D-galactose + Lc3Cer <=> UDP + Lc4Cer (R06006, EC 2.4.1.86). Catalysed by beta-1,3-galactosyltransferase 5: B3GALT5 (113257178); beta-1,3-galactosyltransferase 1: B3GALT1 (113250816); beta-1,3-galactosyltransferase 2: B3GALT2 (113268755).

Glycogen degradation, glycogen => glucose-6P (module M00855, complete in this genome)
1. Starch <=> D-Glucose 1-phosphate. Starch + Orthophosphate <=> Amylose + D-Glucose 1-phosphate (R02111, EC 2.4.1.1). Catalysed by glycogen phosphorylase: PYGM (113244160), PYGB (113248361), PYGL (113266218); glycogen debranching enzyme: AGL (113254363).
2. D-Glucose 1-phosphate <=> D-Glucose 6-phosphate (R08639, EC 5.4.2.2). Catalysed by phosphoglucomutase: PGM1.

GDP-L-Fuc biosynthesis, GDP-Man => GDP-L-Fuc (module M01016, complete in this genome)
1. GDP-mannose <=> GDP-4-dehydro-6-deoxy-D-mannose. GDP-mannose <=> GDP-4-dehydro-6-deoxy-D-mannose + H2O (R00888, EC 4.2.1.47). Catalysed by GDPmannose 4,6-dehydratase: GMDS (113264384).
2. GDP-4-dehydro-6-deoxy-D-mannose <=> GDP-L-fucose. GDP-L-fucose + NADP+ <=> GDP-4-dehydro-6-deoxy-D-mannose + NADPH + H+ (R05692, EC 1.1.1.271). Catalysed by GDP-L-fucose synthase: GFUS (113247666).

GDP-L-Fuc biosynthesis, L-Fuc => GDP-L-Fuc (module M01001, complete in this genome)
1. L-Fucose <=> L-Fucose 1-phosphate. ATP + L-Fucose <=> ADP + L-Fucose 1-phosphate (R03161, EC 2.7.1.52). Catalysed by fucokinase: FCSK (113252471).
2. L-Fucose 1-phosphate <=> GDP-L-fucose. GTP + L-Fucose 1-phosphate <=> Diphosphate + GDP-L-fucose (R01951, EC 2.7.7.30). Catalysed by fucose-1-phosphate guanylyltransferase: FPGT (113254527).

Bile acid biosynthesis, cholesterol => cholate/chenodeoxycholate (module M00104, partly present)
1. Cholesterol <=> 7alpha-Hydroxycholesterol. Cholesterol + Oxygen + [Reduced NADPH---hemoprotein reductase] <=> 7alpha-Hydroxycholesterol + [Oxidized NADPH---hemoprotein reductase] + H2O (R01463, EC 1.14.14.23). Catalysed by cholesterol 7alpha-monooxygenase: 113268152.
2. 7alpha-Hydroxycholesterol <=> 7alpha-Hydroxycholest-4-en-3-one. 7alpha-Hydroxycholesterol + NAD+ <=> 7alpha-Hydroxycholest-4-en-3-one + NADH + H+ (R04263, EC 1.1.1.181). Catalysed by cholest-5-ene-3beta,7alpha-diol 3beta-dehydrogenase: HSD3B7 (113267710).
3. 7alpha-Hydroxycholest-4-en-3-one <=> 4-Cholesten-7alpha,12alpha-diol-3-one. 7alpha-Hydroxycholest-4-en-3-one + [Reduced NADPH---hemoprotein reductase] + Oxygen <=> 4-Cholesten-7alpha,12alpha-diol-3-one + [Oxidized NADPH---hemoprotein reductase] + H2O (R04826, EC 1.14.14.139). Catalysed by sterol 12-alpha-hydroxylase: 113253657.
4. 4-Cholesten-7alpha,12alpha-diol-3-one <=> 7alpha,12alpha-Dihydroxy-5beta-cholestan-3-one. 7alpha,12alpha-Dihydroxy-5beta-cholestan-3-one + NADP+ <=> 4-Cholesten-7alpha,12alpha-diol-3-one + NADPH + H+ (R04823, EC 1.3.1.3). Catalysed by 3-oxo-5-beta-steroid 4-dehydrogenase: AKR1D1 (113264742).
5. 7alpha,12alpha-Dihydroxy-5beta-cholestan-3-one <=> 3alpha,7alpha,12alpha-Trihydroxy-5beta-cholestane. Reaction R04824 or R04825. No gene is listed for this step.
6. 3alpha,7alpha,12alpha-Trihydroxy-5beta-cholestane <=> 3alpha,7alpha,12alpha,26-Tetrahydroxy-5beta-cholestane. 3alpha,7alpha,12alpha-Trihydroxy-5beta-cholestane + Oxygen + 2 H+ + 2 Reduced adrenal ferredoxin <=> 3alpha,7alpha,12alpha,26-Tetrahydroxy-5beta-cholestane + H2O + 2 Oxidized adrenal ferredoxin (R04807, EC 1.14.15.15). Catalysed by cholestanetriol 26-monooxygenase: 113250446.
7. 3alpha,7alpha,12alpha,26-Tetrahydroxy-5beta-cholestane <=> 3alpha,7alpha,12alpha-Trihydroxy-5beta-cholestan-26-al (R08759, EC 1.14.15.15). Catalysed by cholestanetriol 26-monooxygenase: 113250446.
8. 3alpha,7alpha,12alpha-Trihydroxy-5beta-cholestan-26-al <=> 3alpha,7alpha,12alpha-Trihydroxy-5beta-cholestanoate. 3alpha,7alpha,12alpha-Trihydroxy-5beta-cholestan-26-al + Oxygen + 2 H+ + 2 Reduced adrenal ferredoxin <=> 3alpha,7alpha,12alpha-Trihydroxy-5beta-cholestanoate + H2O + 2 Oxidized adrenal ferredoxin (R08761, EC 1.14.15.15). Catalysed by cholestanetriol 26-monooxygenase: 113250446.
9. 3alpha,7alpha,12alpha-Trihydroxy-5beta-cholestanoate <=> (25R)-3alpha,7alpha,12alpha-Trihydroxy-5beta-cholestan-26-oyl-CoA. 3alpha,7alpha,12alpha-Trihydroxy-5beta-cholestanoate + ATP + CoA <=> (25R)-3alpha,7alpha,12alpha-Trihydroxy-5beta-cholestan-26-oyl-CoA + AMP + Diphosphate (R08733, EC 6.2.1.7). Catalysed by solute carrier family 27 (fatty acid transporter), member 5: SLC27A5.
10. (25R)-3alpha,7alpha,12alpha-Trihydroxy-5beta-cholestan-26-oyl-CoA <=> (25S)-3alpha,7alpha,12alpha-Trihydroxy-5beta-cholestan-26-oyl-CoA (R08734, EC 5.1.99.4). Catalysed by alpha-methylacyl-CoA racemase: AMACR (113260868).
11. (25S)-3alpha,7alpha,12alpha-Trihydroxy-5beta-cholestan-26-oyl-CoA <=> (24E)-3alpha,7alpha,12alpha-Trihydroxy-5beta-cholest-24-enoyl-CoA. Reaction R08735 (ACOX2), as in step 1 of module M00862.
12. (24E)-3alpha,7alpha,12alpha-Trihydroxy-5beta-cholest-24-enoyl-CoA <=> (24R,25R)-3alpha,7alpha,12alpha,24-Tetrahydroxy-5beta-cholestanoyl-CoA. Reaction R04813 (HSD17B4), as in step 2 of module M00862.
13. (24R,25R)-3alpha,7alpha,12alpha,24-Tetrahydroxy-5beta-cholestanoyl-CoA <=> 3alpha,7alpha,12alpha-Trihydroxy-5beta-24-oxocholestanoyl-CoA. Reaction R04812 (HSD17B4), as in step 3 of module M00862.
14. 3alpha,7alpha,12alpha-Trihydroxy-5beta-24-oxocholestanoyl-CoA <=> Choloyl-CoA. Reaction R03719 (SCP2), as in step 4 of module M00862.
15. Choloyl-CoA <=> Cholic acid. Choloyl-CoA + H2O <=> Cholic acid + CoA (R07296, EC 3.1.2.27). Catalysed by bile acid-CoA:amino acid N-acyltransferase: 113260385, 113260386; acyl-CoA thioesterase 8: ACOT8 (113258662).
16. From the product of step 2: 7alpha-Hydroxycholest-4-en-3-one <=> 7alpha-Hydroxy-5beta-cholestan-3-one. 7alpha-Hydroxy-5beta-cholestan-3-one + NADP+ <=> 7alpha-Hydroxycholest-4-en-3-one + NADPH + H+ (R04817, EC 1.3.1.3). Catalysed by 3-oxo-5-beta-steroid 4-dehydrogenase: AKR1D1.
17. 7alpha-Hydroxy-5beta-cholestan-3-one <=> 3alpha,7alpha-Dihydroxy-5beta-cholestane. Reaction R04818 or R04819. No gene is listed for this step.
18. 3alpha,7alpha-Dihydroxy-5beta-cholestane <=> 3alpha,7alpha,26-Trihydroxy-5beta-cholestane. 3alpha,7alpha-Dihydroxy-5beta-cholestane + Oxygen + 2 H+ + 2 Reduced adrenal ferredoxin <=> 3alpha,7alpha,26-Trihydroxy-5beta-cholestane + H2O + 2 Oxidized adrenal ferredoxin (R04806, EC 1.14.15.15). Catalysed by cholestanetriol 26-monooxygenase: 113250446.
19. 3alpha,7alpha,26-Trihydroxy-5beta-cholestane <=> 3alpha,7alpha-Dihydroxy-5beta-cholestan-26-al (R08758, EC 1.14.15.15). Catalysed by cholestanetriol 26-monooxygenase: 113250446.
20. 3alpha,7alpha-Dihydroxy-5beta-cholestan-26-al <=> 3alpha,7alpha-Dihydroxy-5beta-cholestanate. 3alpha,7alpha-Dihydroxy-5beta-cholestan-26-al + Oxygen + 2 H+ + 2 Reduced adrenal ferredoxin <=> 3alpha,7alpha-Dihydroxy-5beta-cholestanate + H2O + 2 Oxidized adrenal ferredoxin (R08760, EC 1.14.15.15). Catalysed by cholestanetriol 26-monooxygenase: 113250446.
21. 3alpha,7alpha-Dihydroxy-5beta-cholestanate <=> (25R)-3alpha,7alpha-Dihydroxy-5beta-cholestanoyl-CoA. 3alpha,7alpha-Dihydroxy-5beta-cholestanate + ATP + CoA <=> (25R)-3alpha,7alpha-Dihydroxy-5beta-cholestanoyl-CoA + AMP + Diphosphate (R08738, EC 6.2.1.7). Catalysed by solute carrier family 27 (fatty acid transporter), member 5: SLC27A5.
22. (25R)-3alpha,7alpha-Dihydroxy-5beta-cholestanoyl-CoA <=> (25S)-3alpha,7alpha-Dihydroxy-5beta-cholestanoyl-CoA (R08739, EC 5.1.99.4). Catalysed by alpha-methylacyl-CoA racemase: AMACR.
23. (25S)-3alpha,7alpha-Dihydroxy-5beta-cholestanoyl-CoA <=> (24E)-3alpha,7alpha-Dihydroxy-5beta-cholest-24-enoyl-CoA. Reaction R08740 (ACOX2), as in step 5 of module M00862.
24. (24E)-3alpha,7alpha-Dihydroxy-5beta-cholest-24-enoyl-CoA <=> (24R,25R)-3alpha,7alpha,24-Trihydroxy-5beta-cholestanoyl-CoA. Reaction R04809 (HSD17B4), as in step 6 of module M00862.
25. (24R,25R)-3alpha,7alpha,24-Trihydroxy-5beta-cholestanoyl-CoA <=> 3alpha,7alpha-Dihydroxy-5beta-24-oxocholestanoyl-CoA. Reaction R04810 (HSD17B4), as in step 7 of module M00862.
26. 3alpha,7alpha-Dihydroxy-5beta-24-oxocholestanoyl-CoA <=> Chenodeoxycholoyl-CoA. Reaction R04811 (SCP2), as in step 8 of module M00862.
27. Chenodeoxycholoyl-CoA <=> Chenodeoxycholate. Chenodeoxycholate + CoA <=> Chenodeoxycholoyl-CoA + H2O (R03974, EC 3.1.2.27). Catalysed by bile acid-CoA:amino acid N-acyltransferase: 113260385, 113260386; acyl-CoA thioesterase 8: ACOT8.
